AGORA2 Blautia nov ERR2221404: Peptide metabolism
Organism: Blautia nov ERR2221404
18 reactions and 2 genes.

1. Hydrolysis of L-alanyl-L-aspartate (ALAASP1c), EC 3.4.11.23
   L-alanyl-L-aspartate + Water <=> L-alanine + L-aspartate  (cytosol)
   Genes: ERR2221404.contigs.RAST.CDS.650 or ERR2221404.contigs.RAST.CDS.1580

2. Hydrolysis of L-alanyl-L-glutamine (ALAGLN1c), EC 3.4.11.23
   L-alanyl-L-glutamine + Water <=> L-alanine + L-glutamine  (cytosol)
   Genes: ERR2221404.contigs.RAST.CDS.650 or ERR2221404.contigs.RAST.CDS.1580

3. Hydrolysis of L-alanyl-L-glutamate (ALAGLU1c), EC 3.4.11.23
   L-alanyl-L-glutamate + Water <=> L-alanine + L-glutamate  (cytosol)
   Genes: ERR2221404.contigs.RAST.CDS.650 or ERR2221404.contigs.RAST.CDS.1580

4. Hydrolysis of L-alanylglycine (ALAGLY1c), EC 3.4.11.23
   L-alanylglycine + Water <=> L-alanine + Glycine  (cytosol)
   Genes: ERR2221404.contigs.RAST.CDS.650 or ERR2221404.contigs.RAST.CDS.1580

5. Hydrolysis of L-alanyl-L-histidine (ALAHIS1c), EC 3.4.11.23
   L-alanyl-L-histidine + Water <=> L-alanine + L-histidine  (cytosol)
   Genes: ERR2221404.contigs.RAST.CDS.650 or ERR2221404.contigs.RAST.CDS.1580

6. Hydrolysis of L-alanyl-L-leucine (ALALEU1c), EC 3.4.11.23
   L-alanyl-L-leucine + Water <=> L-alanine + L-leucine  (cytosol)
   Genes: ERR2221404.contigs.RAST.CDS.650 or ERR2221404.contigs.RAST.CDS.1580

7. Hydrolysis of L-alanyl-L-threonine (ALATHR1c), EC 3.4.11.23
   L-alanyl-L-threonine + Water <=> L-alanine + L-threonine  (cytosol)
   Genes: ERR2221404.contigs.RAST.CDS.650 or ERR2221404.contigs.RAST.CDS.1580

8. Hydrolysis of L-methionyl-L-alanine (METALA1c), EC 3.4.11.23
   Water + L-methionyl-L-alanine <=> L-alanine + L-methionine  (cytosol)
   Genes: ERR2221404.contigs.RAST.CDS.650 or ERR2221404.contigs.RAST.CDS.1580

9. Hydrolysis of Glycyl-L-methionine (GLYMET1c), EC 3.4.11.23
   Glycyl-L-methionine + Water <=> Glycine + L-methionine  (cytosol)
   Genes: ERR2221404.contigs.RAST.CDS.650 or ERR2221404.contigs.RAST.CDS.1580

10. Hydrolysis of Glycyl-L-asparagine (GLYASN1c), EC 3.4.11.23
   Glycyl-L-asparagine + Water <=> L-asparagine + Glycine  (cytosol)
   Genes: ERR2221404.contigs.RAST.CDS.650 or ERR2221404.contigs.RAST.CDS.1580

11. Hydrolysis of Glycyl-L-aspartate (GLYASP1c), EC 3.4.11.23
   Glycyl-L-aspartate + Water <=> L-aspartate + Glycine  (cytosol)
   Genes: ERR2221404.contigs.RAST.CDS.650 or ERR2221404.contigs.RAST.CDS.1580

12. Hydrolysis of Glycyl-L-glutamine (GLYGLN1c), EC 3.4.11.23
   Glycyl-L-glutamine + Water <=> L-glutamine + Glycine  (cytosol)
   Genes: ERR2221404.contigs.RAST.CDS.650 or ERR2221404.contigs.RAST.CDS.1580

13. Hydrolysis of Glycyl-L-glutamate (GLYGLU1c), EC 3.4.11.23
   Glycyl-L-glutamate + Water <=> L-glutamate + Glycine  (cytosol)
   Genes: ERR2221404.contigs.RAST.CDS.650 or ERR2221404.contigs.RAST.CDS.1580

14. Hydrolysis of Glycylleucine (GLYLEUHYDROc), EC 3.4.11.2
   Glycylleucine + Water <=> Glycine + L-leucine  (cytosol)
   Genes: ERR2221404.contigs.RAST.CDS.650 or ERR2221404.contigs.RAST.CDS.1580

15. Hydrolysis of Glycylphenylalanine (GLYPHEHYc), EC 3.4.11.2
   Glycylphenylalanine + Water <=> Glycine + L-phenylalanine  (cytosol)
   Genes: ERR2221404.contigs.RAST.CDS.650 or ERR2221404.contigs.RAST.CDS.1580

16. Hydrolysis of Prolylglycine (GLYPROPRO1c), EC 3.4.13.18
   Glycylproline + Water <=> Glycine + L-proline  (cytosol)
   Genes: ERR2221404.contigs.RAST.CDS.650 or ERR2221404.contigs.RAST.CDS.1580

17. Hydrolysis of Glycyl-L-tyrosine (GLYTYR1c), EC 3.4.11.23
   Glycyl-L-tyrosine + Water <=> Glycine + L-tyrosine  (cytosol)
   Genes: ERR2221404.contigs.RAST.CDS.650 or ERR2221404.contigs.RAST.CDS.1580

18. Gly-Cys aminopeptidase (AMPTASEGC)
   Gly-Cys + Water => L-cysteine + Glycine  (cytosol)
   Genes: ERR2221404.contigs.RAST.CDS.650 or ERR2221404.contigs.RAST.CDS.1580

Genes: ERR2221404.contigs.RAST.CDS.650, ERR2221404.contigs.RAST.CDS.1580